SRR9206397.asm1 (Gibbons-Lab/2021_microbiome_course_data), a genome-scale metabolic model of an organism or community that the file does not name: subsystems with one or two reactions
The model file names no subsystems; reactions are grouped by the subsystem or pathway that their identifiers have in BiGG, VMH, KEGG or MetaCyc, so a group may be only a fragment of its pathway.

1. 1,3-propanediol dehydrogenase
   H+ + L-Lactaldehyde + NADPH ⇌ 1,3-Propanediol + NADP+  (cytosol)
   Genes: k141_47_66
Subsystem: Alternate Carbon

1. 2-dehydropantoate formaldehyde-lyase (3-methyl-2-oxobutanoate-forming), EC 2.1.2.11, 4.1.2.12
   2-Dehydropantoate ⇌ 3-Methyl-2-oxobutanoate + Formaldehyde  (cytosol)
   Genes: k141_52_116
2. Pantoate---beta-alanine ligase, EC 6.3.2.1
   Beta-Alanine + ATP + (R)-Pantoate → AMP + H+ + (R)-Pantothenate + Diphosphate  (cytosol)
   Genes: k141_111_29
Subsystem: Pantothenate and CoA biosynthesis

1. 2 succinyl 6 hydroxy 2 4 cyclohexadiene 1 carboxylate synthase, EC 2.2.1.9, 2.5.1.64, 4.1.1.71, 4.1.3.-, 4.2.99.20
   2-Oxoglutarate + H+ + Isochorismate ⇌ 2-Succinyl-6-hydroxy-2,4-cyclohexadiene-1-carboxylate + CO2 + Pyruvate  (cytosol)
   Genes: k141_55_5
2. R05611
   All-trans-Heptaprenyl diphosphate + Isopentenyl diphosphate → All-trans-Octaprenyl diphosphate + Diphosphate  (cytosol)
   Genes: k141_39_36
Subsystem: Ubiquinone and other terpenoid-quinone biosynthesis

1. 3-oxoadipyl-CoA thiolase, EC 2.3.1.16, 2.3.1.174
   CoA + 3-Oxoadipyl-CoA → Acetyl-CoA + Succinyl-CoA  (cytosol)
2. 4 carboxymuconolactone decarboxylase, EC 4.1.1.44
   4-Carboxymuconolactone + H+ → 5-Oxo-4,5-dihydrofuran-2-acetate + CO2  (cytosol)
   Genes: k141_127_2
Subsystem: Benzoate degradation

1. Acetolactate synthase (step 2)
   2-(alpha-Hydroxyethyl)thiamine diphosphate + Pyruvate → (S)-2-Acetolactate + Thiamine diphosphate  (cytosol)
   Genes: k141_75_63 or k141_78_16
Subsystem: Amino acid metabolism: Valine, Leucine and Isoleucine biosynthesis

1. Acetoin dehydrogenase
   R Acetoin + CoA + NAD+ → Acetaldehyde + Acetyl-CoA + H+ + NADH  (cytosol)
   Genes: k141_154_27 and k141_78_16
Subsystem: Alternate Carbon, Butanediol Metabolism

1. 2 aminoethylphosphonate pyruvate transaminase, EC 2.6.1.37
   2-Aminoethylphosphonate + Pyruvate → Phosphonoacetaldehyde + L-Alanine + H+  (cytosol)
   Genes: k141_158_8
2. Phosphonoacetaldehyde hydrolase, EC 3.11.1.1
   Phosphonoacetaldehyde + H2O → Acetaldehyde + Phosphate  (cytosol)
   Genes: k141_158_8 or k141_158_9 or k141_96_9
Subsystem: aminophosphonate metabolism

1. 2 aminoethylphosphonate pyruvate transaminase
   2-Aminoethylphosphonate + Pyruvate ⇌ L-Alanine + Phosphonoacetaldehyde + H+  (cytosol)
   Genes: k141_158_8
2. Phosphonoacetaldehyde hydrolase
   H2O + Phosphonoacetaldehyde → Acetaldehyde + Phosphate  (cytosol)
   Genes: k141_158_9
Subsystem: Phosphonate and phosphinate metabolism

1. 4 amino 5 hydroxymethyl 2 methylpyrimidine synthetase
   5-amino-1-(5-phospho-D-ribosyl)imidazole + H2O → 4-Amino-5-hydroxymethyl-2-methylpyrimidine + Glycolaldehyde + 0.5 O2 + Phosphate  (cytosol)
   Genes: k141_52_55
2. Biotin synthase, EC 2.8.1.6
   Dethiobiotin + 2 Sulfur → Biotin + Hydrogen sulfide  (cytosol)
   Genes: k141_136_19
Subsystem: Coenzymes and prosthetic groups

1. O-aceytlhomoserine thiol lyase
   O Acetyl L homoserine + Hydrogen sulfide → Acetate + L-Homocysteine + H+  (cytosol)
   Genes: k141_117_42
Subsystem: Amino acid metabolism: Cysteine and Methionine metabolism

1. Phosphoribosylaminoimidazole carboxylase  ATP dependent
   5-amino-1-(5-phospho-D-ribosyl)imidazole + ATP + CO2 + H2O → 5-amino-1-(5-phospho-D-ribosyl)imidazole-4-carboxylate + ADP + 2 H+ + Phosphate  (cytosol)
   Genes: k141_145_56
2. Phosphoribosylamine---glycine ligase, EC 6.3.4.13
   ATP + Glycine + 5-Phospho-beta-D-ribosylamine ⇌ ADP + N1-(5-Phospho-D-ribosyl)glycinamide + H+ + Phosphate  (cytosol)
   Genes: k141_39_44
Subsystem: Purine metabolism (De novo)

1. Phosphoribosylaminoimidazole carboxylase, EC 4.1.1.21
   5-amino-1-(5-phospho-D-ribosyl)imidazole + CO2 ⇌ 5-amino-1-(5-phospho-D-ribosyl)imidazole-4-carboxylate + H+  (cytosol)
   Genes: k141_145_56 or (k141_145_56 and k141_52_122)
Subsystem: IMP Biosynthesis

1. Alcohol dehydrogenase  glycerol  NADP, EC 1.1.1.2, 1.1.1.21, 1.1.1.372, 1.1.1.72
   D-Glyceraldehyde + H+ + NADPH ⇌ Glycerol + NADP+  (cytosol)
   Genes: k141_115_17 or k141_49_109
Subsystem: Glycerolipid metabolism

1. Alcohol dehydrogenase Propanal, EC 1.1.1.1, 1.1.1.2, 1.1.1.202, 1.1.1.21, 1.1.1.51
   H+ + NADH + Propanal ⇌ NAD+ + 1-Propanol  (cytosol)
   Genes: k141_49_109
Subsystem: 1 2 Propanediol Catabolism

1. Nalpha-(beta-alanyl)-L-histidine hydrolase IR
   L-Carnosine + H2O → Beta-Alanine + L-Histidine  (cytosol)
   Genes: k141_133_236 or k141_136_84
2. B alanine pyruvate aminotransferase, EC 2.6.1.18
   Beta-Alanine + Pyruvate ⇌ L-Alanine + Malonate semialdehyde  (cytosol)
   Genes: k141_136_19
Subsystem: beta-Alanine metabolism

1. Aspartate 4-decarboxylase, EC 4.1.1.12
   L-Aspartate + H+ → L-Alanine + CO2  (cytosol)
   Genes: k141_52_152
Subsystem: Alanine, aspartate and glutamate metabolism

1. Beta glucosidase  periplasmic
   Cellobiose + H2O → 2 D-Glucose  (periplasm)
   Genes: k141_18_3
Subsystem: Cell Envelope Biosynthesis, Cellulose Metabolism

1. Catalase, EC 1.11.1.21, 1.11.1.6
   2 Hydrogen peroxide → 2 H2O + O2  (cytosol)
   Genes: k141_32_19
2. Superoxide dismutase, EC 1.15.1.1
   2 H+ + 2 Superoxide anion → Hydrogen peroxide + O2  (cytosol)
   Genes: k141_52_60
Subsystem: ROS Detoxification

1. Choline dehydrogenase  FAD dependent, EC 1.1.99.1
   Choline + FAD → Betaine aldehyde + FADH2  (cytosol)
   Genes: k141_49_109
Subsystem: Other function

1. Cytochrome c reductase  pqq dependent
   2 Ferricytochrome c C42H52FeN8O6S2 [cytosol] + Reduced pyrroloquinoline-quinone [periplasm] → 2 Ferrocytochrome c C42H53FeN8O6S2 [cytosol] + Pyrroloquinoline-quinone [periplasm]
2. PhenylethylalcoholPQQ oxidoreductase
   Phenylethyl alcohol + Pyrroloquinoline-quinone + H+ → Phenylacetaldehyde + Reduced pyrroloquinoline-quinone  (periplasm)
   Genes: k141_72_9
Subsystem: Aromatic Compounds Degradation, Phenylacetyl CoA Catabolom

1. D Amino acid dehydrogenase  D met
   FAD + H2O + D-Methionine → 2-keto-4-methylthiobutyrate + FADH2 + Ammonium  (cytosol)
Subsystem: Alternate Carbon and Nitrogen source, D Amino acids Metabolism

1. DABA aminotransferase
   L-2,4-Diaminobutanoate + 2-Oxoglutarate + H+ ⇌ L-Aspartate 4-semialdehyde + L-Glutamate  (cytosol)
Subsystem: Alternate Carbon and Nitrogen source, Ectoine Metabolism

1. Dihydrofolate reductase (NAD+), EC 1.5.1.3
   7,8-Dihydrofolate + H+ + NADH → NAD+ + 5,6,7,8-Tetrahydrofolate  (cytosol)
   Genes: k141_75_34
2. Glycine cleavage complex, EC 2.1.2.10
   S Aminomethyldihydrolipoylprotein CH6NS2X + 5,6,7,8-Tetrahydrofolate → Dihydrolipolprotein H2S2X + 5,10-Methylenetetrahydrofolate + Ammonium  (cytosol)
   Genes: k141_64_59 or (k141_145_55 and k141_64_59)
Subsystem: One carbon pool by folate

1. Dihydoorotic acid dehydrogenase, EC 1.3.1.14
   NADH + Orotate + H+ → (S)-Dihydroorotate + NAD+  (cytosol)
   Genes: k141_131_62
Subsystem: Pyrimidine Biosynthesis

1. Dihydropyrimidinase (5,6-dihydrouracil), EC 3.5.2.2
   5,6-dihydrouracil + H2O → N-Carbamoyl-beta-alanine + H+  (cytosol)
2. Dihydrouracil dehydrogenase (NADP), EC 1.3.1.2
   5,6-dihydrouracil + NADP+ ⇌ H+ + NADPH + Uracil  (cytosol)
   Genes: k141_131_62 or (k141_111_27 and k141_131_62)
Subsystem: Pyrimidine catabolism

1. 2 5 diketo D gluconate reductase
   2,5-diketo-D-gluconate + H+ + NADPH → 2-Dehydro-D-gluconate + NADP+  (cytosol)
   Genes: k141_115_17
2. Galacturonate dehydrogenase
   D-Galacturonate + H2O + NAD+ ⇌ D-Galactarate + 2 H+ + NADH  (cytosol)
Subsystem: Alternate Carbon, Ascorbate and Aldarate Metabolism

1. Enolase-phosphatase E1, EC 3.1.3.77
   2,3-diketo-5-methylthio-1-phosphopentane + H2O → 1,2-Dihydroxy-5-(methylthio)pent-1-en-3-one + Phosphate  (cytosol)
Subsystem: Methionine Salvage

1. Menaquinone:FAD oxidoreductase
   FADH2 + Menaquinone 8 → FAD + Menaquinol 8  (cytosol)
   Genes: k141_28_59 or (k141_28_59 and k141_28_60)
Subsystem: Energy Metabolism

1. Formate dehydrogenase, EC 1.2.1.2
   Formate + NAD+ → CO2 + NADH  (cytosol)
   Genes: k141_115_26 or k141_41_22 or k141_48_74
Subsystem: Methane metabolism

1. FMN dependent monooxygenase  taurine
   Flavin mononucleotide reduced C17H21N4O9P + O2 + Taurine → Aminoacetaldehyde C2H5NO + FMN C17H19N4O9P + H2O + H+ + Sulfite  (cytosol)
Subsystem: Phosphate and sulfur

1. Ferredoxin---NADP+ reductase, EC 1.18.1.2
   2 Reduced ferredoxin + H+ + NADP+ ⇌ 2 Oxidized ferredoxin + NADPH  (cytosol)
   Genes: k141_47_84
2. Mehler reaction, EC 1.6.3.2
   H+ + NADPH + 0.5 O2 → H2O + NADP+  (cytosol)
   Genes: k141_133_151
Subsystem: Photosynthesis

1. Farnesyltranstransferase, EC 2.5.1.29
   Farnesyl diphosphate + Isopentenyl diphosphate → Geranylgeranyl diphosphate + Diphosphate  (cytosol)
   Genes: k141_39_36 or k141_49_72 or k141_75_45
Subsystem: Cholesterol metabolism

1. GCDH
   Glutaryl-CoA mitochondria ⇌ Crotonoyl-CoA + CO2 + H+  (cytosol)
Subsystem: Lysine degradation

1. Glucan hydrolysis by beta-1,4- and beta-1,3 glucosidase
   Beta-1,3/1,4-glucan (Barley, n=4, Glc beta1->3,4 Glc) + 3 H2O → 4 D-Glucose  (cytosol)
   Genes: k141_109_17 or k141_115_99 or k141_57_6
2. Glucan hydrolysis by beta-1,4- and beta-1,3 glucosidase
   Beta-1,3/1,4-glucan (Barley, n=6, Glc beta1->3,4 Glc) + 5 H2O → 6 D-Glucose  (cytosol)
   Genes: k141_109_17 or k141_115_99 or k141_57_6
Subsystem: Glucan Metabolism

1. Gylcine dehydrogenase (deamidating)
   Glyoxylate + H+ + NADH + Ammonium → Glycine + H2O + NAD+  (cytosol)
   Genes: k141_138_46
Subsystem: Photorespiration/Glyoxylate Degredation

1. Glyoxalase I; Ni-dependent, EC 4.4.1.5
   (R)-S-Lactoylglutathione ⇌ Reduced glutathione + Methylglyoxal  (cytosol)
   Genes: k141_138_76
Subsystem: Calvin cycle/Pentose phosphate pathway

1. Glutathione peridoxase, EC 1.11.1.9
   2 Reduced glutathione + Hydrogen peroxide → Oxidized glutathione + 2 H2O  (cytosol)
   Genes: k141_109_4 or k141_81_132
Subsystem: Glutathione metabolism

1. Bidirectional [NiFe] Hydrogenase, EC 1.12.1.3, 1.12.1.5
   H+ + NADPH ⇌ Hydrogen + NADP+  (cytosol)
   Genes: k141_115_26 and k141_115_28
Subsystem: Hydrogen production

1. Hydroxylamine reductase, EC 1.7.1.10, 1.7.99.1
   2 H+ + Hydroxylamine + NADH ⇌ H2O + NAD+ + Ammonium  (cytosol)
   Genes: k141_52_106
2. NTRARz
   Nitrate + Reduced thioredoxin → H2O + Nitrite + Oxidized thioredoxin  (cytosol)
   Genes: k141_109_4
Subsystem: Nitrite metabolism

1. Trans-hexaprenyltranstransferase, EC 2.5.1.-
   All trans Hexaprenyl diphosphate + Isopentenyl diphosphate → All-trans-Heptaprenyl diphosphate + Diphosphate  (cytosol)
   Genes: k141_39_36
Subsystem: Teichoic acid biosynthesis

1. 2-hydroxyhepta-2,4-diene-1,7-dioate isomerase
   2-Hydroxyhepta-2-4-dienedioate ⇌ 2-Oxohept-3-ene-1,7-dioate  (cytosol)
   Genes: k141_81_42
2. 2-oxo-hept-3-ene-1,7-dioate hydratase, EC 4.2.1.-
   2-Oxohept-3-ene-1,7-dioate + H2O → 2,4-Dihydroxyhept-2-enedioate  (cytosol)
Subsystem: Tyrosine metabolism

1. 3-Mercaptopyruvate:Cyanide Sulfurtransferase
   Mercaptopyruvate + Sulfite → Pyruvate + Thiosulfate  (cytosol)
Subsystem: Sulfite metabolism

1. 4-hydroxy-2-oxopentanoate aldolase(p-xylene), EC 4.1.2.n4, 4.1.3.39, 4.1.3.43
   4-Hydroxy-2-oxohexanoic acid → Propanal + Pyruvate  (cytosol)
Subsystem: Aromatic Compounds Degradation, Toluene Pathway

1. Isocitrate dehydrogenase (NAD), EC 1.1.1.286, 1.1.1.41
   Isocitrate + NAD+ ⇌ 2-Oxoglutarate + CO2 + NADH  (cytosol)
   Genes: k141_75_56
Subsystem: Citrate cycle (TCA cycle)

1. B-ketoacyl synthetase (palmitate, n-C16:0), EC 2.3.1.41, 2.3.1.85
   Acetyl-CoA + 20 H+ + 7 Malonyl CoA + 14 NADPH → 7 CO2 + 8 CoA + 6 H2O + Hexadecanoate (n-C16:0) + 14 NADP+  (cytosol)
   Genes: (k141_33_117 and k141_81_3) or (k141_150_3 and k141_33_117 and k141_49_113) or (k141_133_59 and k141_150_3 and k141_33_117 and k141_49_113 and k141_81_3)
Subsystem: Fatty acid elongation

1. Potassium transport out via proton antiport
   H+ [extracellular space] + Potassium [cytosol] → H+ [cytosol] + Potassium [extracellular space]
   Genes: k141_133_219
2. Cation Diffusion Facilitator (Cdf) Tcdb:2.A.4.2.3
   Zinc [extracellular space] → Zinc [cytosol]
   Genes: k141_143_7 or k141_29_23 or k141_33_58
Subsystem: Channel-type facilitator

1. R00457
   2-Oxoglutarate + L-Lysine ⇌ L 2 Aminoadipate 6 semialdehyde + L-Glutamate  (cytosol)
Subsystem: L-alpha-aminoadipic acid (L-AAA) biosynthesis

1. Laminaribiase
   H2O + Laminaribiose → 2 D-Glucose  (cytosol)
   Genes: k141_115_99 or k141_57_6
Subsystem: Laminarine Metabolism

1. MCBTS3
   ATP + (R)-3-Hydroxybutanoate + 2 L-Lysine + 2 NADP+ + 3.5 O2 + Octanoyl-CoA (n-C8:0CoA) + Salicylate + L-Serine → ADP + Carboxymycobactin T (R=8 carbon, final carbon is carboxyl group) + CO2 + CoA + 5 H2O + 2 H+ + 2 NADPH + Phosphate  (cytosol)
   Genes: k141_150_3 and k141_55_2
Subsystem: Membrane Metabolism

1. 2-C-methyl-D-erythritol 4-phosphate cytidylyltransferase
   2-C-methyl-D-erythritol 4-phosphate + CTP + H+ → 4-(cytidine 5'-diphospho)-2-C-methyl-D-erythritol + Diphosphate  (cytosol)
   Genes: k141_81_83
Subsystem: Cofactor and Prosthetic Group Biosynthesis, Terpenoid backbone biosynthesis

1. Myo-inositol 1-phosphatase
   H2O + 1D-myo-Inositol 1-phosphate → Myo-Inositol + Phosphate  (cytosol)
   Genes: k141_108_52
2. UDP-N-acetylglucosamine 1-carboxyvinyltransferase
   Phosphoenolpyruvate + UDP-N-acetyl-D-glucosamine → Phosphate + UDP-N-acetyl-3-O-(1-carboxyvinyl)-D-glucosamine  (cytosol)
   Genes: k141_158_16
Subsystem: Cell Wall/Membrane/Envelope Metabolism

1. 5, 10 methylenetetrahydrofolate reductase NADPH, EC 1.5.1.20
   2 H+ + 5,10-Methylenetetrahydrofolate + NADPH → 5-Methyltetrahydrofolate + NADP+  (cytosol)
   Genes: k141_42_29 or k141_78_108
Subsystem: Cofactor biosynthesis: Folate biosynthesis

1. NDH 1
   3 H+ [cytosol] + Menaquinone 6 [cytosol] + NADPH [cytosol] → 2 H+ [extracellular space] + Menaquinol 6 [cytosol] + NADP+ [cytosol]
   Genes: k141_115_27 and k141_133_212 and k141_133_213 and k141_133_215 and k141_133_219 and k141_133_221
Subsystem: Respiratory chain

1. Ammomnium proton dissociation
   H+ + Ammonia ⇌ Ammonium  (cytosol)
   Genes: none (spontaneous)
Subsystem: Other

1. Nucleoside-triphosphatase (ATP), EC 3.6.1.15, 3.6.1.3, 3.6.1.5, 3.6.1.8, 3.6.3.1, 3.6.3.10, 3.6.3.11, 3.6.3.12, 3.6.3.14, 3.6.3.15, 3.6.3.16, 3.6.3.17, 3.6.3.18, 3.6.3.19, 3.6.3.2, 3.6.3.20, 3.6.3.21, 3.6.3.22, 3.6.3.23, 3.6.3.24, 3.6.3.25, 3.6.3.26, 3.6.3.27, 3.6.3.28, 3.6.3.29, 3.6.3.3, 3.6.3.30, 3.6.3.31, 3.6.3.32, 3.6.3.33, 3.6.3.34, 3.6.3.35, 3.6.3.36, 3.6.3.37, 3.6.3.38, 3.6.3.39, 3.6.3.4, 3.6.3.40, 3.6.3.41, 3.6.3.42, 3.6.3.43, 3.6.3.44, 3.6.3.46, 3.6.3.47, 3.6.3.48, 3.6.3.49, 3.6.3.5, 3.6.3.50, 3.6.3.51, 3.6.3.52, 3.6.3.53, 3.6.3.54, 3.6.3.6, 3.6.3.7, 3.6.3.8, 3.6.3.9, 3.6.4.1, 3.6.4.10, 3.6.4.11, 3.6.4.12, 3.6.4.13, 3.6.4.2, 3.6.4.3, 3.6.4.4, 3.6.4.5, 3.6.4.6, 3.6.4.7, 3.6.4.8, 3.6.4.9
   ATP + H2O → ADP + H+ + Phosphate  (cytosol)
   Genes: k141_27_27 or k141_64_34
2. ATP maintenance requirement, EC 3.6.1.15, 3.6.1.3, 3.6.1.5
   ATP + H2O → ADP + H+ + Phosphate  (cytosol)
Subsystem: Biomass and maintenance functions

1. OPET decarboxylase
   5-Carboxy-2-oxohept-3-enedioate + H+ → 2-Hydroxyhepta-2-4-dienedioate + CO2  (cytosol)
   Genes: k141_81_42
Subsystem: Aromatic Acid Breakdown

1. Pyruvate dehydrogenase (lipoamide), EC 1.2.4.1
   H+ + Lipoamide + Pyruvate → S-Acetyldihydrolipoamide + CO2  (cytosol)
   Genes: k141_78_17 or (k141_138_24 and k141_78_17)
2. Pyruvate dehydrogenase (dihydrolipoamide) reversible, EC 2.3.1.12, 2.3.1.168
   S-Acetyldihydrolipoamide + CoA ⇌ Acetyl-CoA + Dihydrolipoamide  (cytosol)
   Genes: k141_78_17
Subsystem: Gluconeogenesis

1. Pyridoxamine-pyruvic transaminase
   Pyridoxamine + Pyruvate ⇌ L-Alanine + Pyridoxal  (cytosol)
2. Pyridoxine oxidase, EC 1.1.3.12, 1.4.3.5
   O2 + Pyridoxine → Hydrogen peroxide + Pyridoxal  (cytosol)
   Genes: k141_138_73
Subsystem: Vitamin B6 metabolism

1. Phenethylamine oxidase, EC 1.4.3.21, 1.4.3.22, 1.4.3.4, 1.4.3.6
   H2O + O2 + Phenethylamine → Hydrogen peroxide + Ammonium + Phenylacetaldehyde  (cytosol)
Subsystem: Phenylalanine metabolism

1. Polyphosphate utilization  GDP dependent
   47 GDP + Polyphosphate 50 → 47 GTP + Inorganic triphosphate  (cytosol)
   Genes: k141_47_62
2. Polyphosphate kinase  PolyP synthesis
   47 ATP + Inorganic triphosphate ⇌ 47 ADP + Polyphosphate 50  (cytosol)
   Genes: k141_47_62
Subsystem: Inorganic polyphosphates metabolism

1. 4'-Phosphopantothenate:L-cysteine ligase, EC 6.3.2.5
   D-4'-Phosphopantothenate + ATP + L-Cysteine → N-((R)-4-Phosphopantothenoyl)-L-cysteine + AMP + H+ + Diphosphate  (cytosol)
   Genes: k141_12_35
Subsystem: CoA Biosynthesis

1. Pseudouridylate synthase
   Alpha-D-Ribose 5-phosphate + Uracil → H2O + Pseudouridine 5 phosphate  (cytosol)
   Genes: k141_143_24 or k141_49_57
Subsystem: Translation

1. Pyridoxal oxidase, EC 1.4.3.5
   2 Hydrogen peroxide + Pyridoxamine → 2 H2O + Ammonium + 0.5 O2 + Pyridoxal  (cytosol)
   Genes: k141_138_73
Subsystem: Pyridoxine Metabolism

1. Raffinose hydrolyzing enzyme, EC 3.2.1.26
   H2O + Raffinose → D-Fructose + Melibiose  (cytosol)
   Genes: k141_34_29 or k141_80_2
Subsystem: Raffinose Metabolism

1. Sucrose phosphate synthase, EC 2.4.1.14
   D-Fructose 6-phosphate + UDPglucose → H+ + Sucrose 6-phosphate + UDP  (cytosol)
   Genes: k141_48_103
Subsystem: Glycogen and sucrose metabolism

1. Succinate:fumarate antiporter
   Fumarate [extracellular space] + Succinate [cytosol] ⇌ Fumarate [cytosol] + Succinate [extracellular space]
   Genes: k141_25_88
Subsystem: FUM transport

1. THZSN
   L-Cysteine + 1-deoxy-D-xylulose + L-Tyrosine → 4-Hydroxy-benzyl alcohol + 4-Methyl-5-(2-hydroxyethyl)-thiazole + CO2 + H2O + 2 H+ + Ammonium + Pyruvate  (cytosol)
   Genes: k141_52_53
Subsystem: Thiamin Biosynthesis

1. Tryptophan transaminase, EC 2.6.1.27
   2-Oxoglutarate + L-Tryptophan ⇌ L-Glutamate + Indolepyruvate  (cytosol)
   Genes: k141_117_69 or k141_136_49 or k141_33_99 or k141_81_95
Subsystem: Tryptophan metabolism

1. UDP-N-acetyl-D-glucosamine 2-epimerase (Hydrolysis), EC 3.2.1.183, 5.1.3.14, 5.1.3.7
   H2O + UDP-N-acetyl-D-glucosamine ⇌ N-Acetyl-D-mannosamine + H+ + UDP  (cytosol)
   Genes: k141_12_66 or k141_157_17 or k141_22_1 or k141_48_125
2. UDP-N-acetylglucosamine 4-epimerase, EC 5.1.3.2, 5.1.3.7
   UDP-N-acetyl-D-glucosamine ⇌ UDP-N-acetyl-D-galactosamine  (cytosol)
   Genes: k141_12_66 or k141_52_25
Subsystem: Aminosugar metabolism